Cardiolipin Biosynthesis CL(18:2(9Z,12Z)/18:0/18:2(9Z,12Z)/18:1(9Z)) (SMP0094786, PW095807)

Organism: Rattus norvegicus
Category: Metabolic

Reactions and transport
1. NADH + Dihydroxyacetone phosphate + Hydrogen Ion => NAD + Glycerol 3-phosphate; catalysed by Glycerol-3-phosphate dehydrogenase [NAD(+)], cytoplasmic (Gpd1l)
2. Linoleoyl-CoA + Glycerol 3-phosphate => Coenzyme A + LPA(18:2(9Z,12Z)/0:0); catalysed by Glycerol-3-phosphate acyltransferase 2, mitochondrial (Gpat2)
3. Stearoyl-CoA + LPA(18:2(9Z,12Z)/0:0) => Coenzyme A + PA(18:2(9Z,12Z)/18:0); catalysed by 1-acylglycerol-3-phosphate O-acyltransferase 1
4. Transport: PA(18:2(9Z,12Z)/18:0) [Mitochondrial Outer Membrane] => PA(18:2(9Z,12Z)/18:0) [Mitochondrial Inner Membrane]
5. Cytidine triphosphate + PA(18:2(9Z,12Z)/18:0) => CDP-DG(18:2(9Z,12Z)/18:0) + Pyrophosphate; catalysed by Phosphatidate cytidylyltransferase (Cds2); EC 2.7.7.41
6. CDP-DG(18:2(9Z,12Z)/18:0) + Glycerol 3-phosphate => Cytidine monophosphate + PGP(18:2(9Z,12Z)/18:0); catalysed by CDP-diacylglycerol--glycerol-3-phosphate 3-phosphatidyltransferase (Pgs1); EC 2.7.8.5
7. Water + PGP(18:2(9Z,12Z)/18:0) => PG(18:2(9Z,12Z)/18:0) + Phosphate; catalysed by Phosphatidylglycerophosphatase and protein-tyrosine phosphatase 1 (Ptpmt1)
8. CDP-DG(18:2(9Z,12Z)/18:1(9Z)) + PG(18:2(9Z,12Z)/18:0) => Cytidine monophosphate + CL(18:2(9Z,12Z)/18:0/18:2(9Z,12Z)/18:1(9Z)); catalysed by Cardiolipin synthase (CMP-forming) (Crls1)

Linked pathways
Glycolysis via Dihydroxyacetone phosphate

Proteins
Phosphatidate cytidylyltransferase (Cds2, G3V8W2); Phosphatidylglycerophosphatase and protein-tyrosine phosphatase 1 (Ptpmt1, G3V7B6); CDP-diacylglycerol--glycerol-3-phosphate 3-phosphatidyltransferase (Pgs1, D4A5W8); Cardiolipin synthase (CMP-forming) (Crls1, Q5U2V5); Glycerol-3-phosphate dehydrogenase [NAD(+)] (Gpd1l, D3ZAP9); Glycerol-3-phosphate acyltransferase 2, mitochondrial (Gpat2, D3ZI76); 1-acylglycerol-3-phosphate O-acyltransferase 1

Metabolites
CDP-DG(18:2(9Z,12Z)/18:0); CDP-DG(18:2(9Z,12Z)/18:1(9Z)); CL(18:2(9Z,12Z)/18:0/18:2(9Z,12Z)/18:1(9Z)); Coenzyme A; Cytidine monophosphate; Cytidine triphosphate; Dihydroxyacetone phosphate; Glycerol 3-phosphate; Hydrogen Ion; LPA(18:2(9Z,12Z)/0:0); Linoleoyl-CoA; NAD; NADH; PA(18:2(9Z,12Z)/18:0); PG(18:2(9Z,12Z)/18:0); PGP(18:2(9Z,12Z)/18:0); Phosphate; Pyrophosphate; Stearoyl-CoA; Water

Summary
Cardiolipin (CL) is an important component of the inner mitochondrial membrane where it constitutes about 20% of the total lipid composition. It is essential for the optimal function of numerous enzymes that are involved in mitochondrial energy metabolism (Wikipedia). Cardiolipin biosynthesis occurs mainly in the mitochondria, but there also exists an alternative synthesis route for CDP-diacylglycerol that takes place in the endoplasmic reticulum. This second route may supplement this pathway. All membrane-localized enzymes are coloured dark green in the image. First, dihydroxyacetone phosphate (or glycerone phosphate) from glycolysis is used by the cytosolic enzyme glycerol-3-phosphate dehydrogenase [NAD(+)] to synthesize sn-glycerol 3-phosphate. Second, the mitochondrial outer membrane enzyme glycerol-3-phosphate acyltransferase esterifies an acyl-group to the sn-1 position of sn-glycerol 3-phosphate to form 1-acyl-sn-glycerol 3-phosphate (lysophosphatidic acid or LPA). Third, the enzyme 1-acyl-sn-glycerol-3-phosphate acyltransferase converts LPA into phosphatidic acid (PA or 1,2-diacyl-sn-glycerol 3-phosphate) by esterifying an acyl-group to the sn-2 position of the glycerol backbone. PA is then transferred to the inner mitochondrial membrane to continue cardiolipin synthesis. Fourth, magnesium-dependent phosphatidate cytidylyltransferase catalyzes the conversion of PA into CDP-diacylglycerol. Fifth, CDP-diacylglycerol--glycerol-3-phosphate 3-phosphatidyltransferase synthesizes phosphatidylglycerophosphate (PGP). Sixth, phosphatidylglycerophosphatase and protein-tyrosine phosphatase dephosphorylates PGP to form phosphatidylglycerol (PG). Last, cardiolipin synthase catalyzes the synthesis of cardiolipin by transferring a phosphatidyl group from a second CDP-diacylglycerol to PG. It requires a divalent metal cation cofactor.